One subsystem of Published model iNJ661, a genome-scale metabolic model of Mycobacterium tuberculosis H37Rv: 2 reactions and 2 genes.
The model file names no subsystems; reactions are grouped by the subsystem or pathway that their identifiers have in BiGG, VMH, KEGG or MetaCyc, so a group may be only a fragment of its pathway.

1. adenylate kinase (Inorganic triphosphate), EC 2.7.4.3
   AMP + Inorganic triphosphate <=> ADP + Diphosphate  (cytosol)
   Genes: adk

2. CTP synthase (NH3), EC 6.3.4.2
   ATP + Ammonium + UTP => ADP + CTP + 2 H+ + Phosphate  (cytosol)
   Genes: pyrG

Subsystem: Nucleotide Metabolism